Lactobacillus sanfranciscensis TMW 1.1304 (Tjmoutinho/Lactobacillus): alpha-Linolenic acid metabolism
Organism: Fructilactobacillus sanfranciscensis TMW 1.1304
3 reactions and 1 gene.
The model file names no subsystems; reactions are grouped by the subsystem or pathway that their identifiers have in BiGG, VMH, KEGG or MetaCyc, so a group may be only a fragment of its pathway.

1. rxn07680 (rxn07680_c), EC 1.1.1.211, 1.1.1.35
   NAD + 3-Hydroxy-OPC8-CoA <-> NADH + H+ + 3-Oxo-OPC8-CoA  (cytosol)
   Genes: 714313_._3_._peg_._671

2. rxn07688 (rxn07688_c), EC 1.1.1.211, 1.1.1.35
   NAD + 3-Hydroxy-OPC4-CoA <-> NADH + H+ + 3-Oxo-OPC4-CoA  (cytosol)
   Genes: 714313_._3_._peg_._671

3. rxn07684 (rxn07684_c), EC 1.1.1.211, 1.1.1.35
   NAD + 3-Hydroxy-OPC6-CoA <-> NADH + H+ + 3-Oxo-OPC6-CoA  (cytosol)
   Genes: 714313_._3_._peg_._671